Model Exported from COBRA Toolbox (hongzhonglu/yeast_GEM_multi_omics_analysis): Arginine biosynthesis
Organism: Saccharomyces cerevisiae S288C
8 reactions and 7 genes.

1. acetylglutamate kinase (r_0115)
   ATP + N-acetyl-L-glutamate → ADP + N-acetyl-L-gamma-glutamyl phosphate  (cytoplasm)
   Genes: ARG56

2. N-acetyl-g-glutamyl-phosphate reductase (r_0759)
   H+ + N-acetyl-L-gamma-glutamyl phosphate + NADPH → 2-acetamido-5-oxopentanoate + NADP(+) + phosphate  (cytoplasm)
   Genes: ARG56

3. acteylornithine transaminase (r_0118)
   2-acetamido-5-oxopentanoate + L-glutamate → 2-oxoglutarate + N(2)-acetyl-L-ornithine  (cytoplasm)
   Genes: ARG8

4. ornithine transacetylase (r_0818)
   L-glutamate + N(2)-acetyl-L-ornithine → N-acetyl-L-glutamate + ornithine  (cytoplasm)
   Genes: ARG7

5. arginase (r_0206)
   H2O + L-arginine → ornithine + urea  (cytoplasm)
   Genes: CAR1

6. ornithine carbamoyltransferase (r_0816)
   carbamoyl phosphate + ornithine → H+ + L-citrulline + phosphate  (cytoplasm)
   Genes: ARG3

7. argininosuccinate synthase (r_0208)
   ATP + L-aspartate + L-citrulline ⇌ (N(omega)-L-arginino)succinic acid + AMP + diphosphate + H+  (cytoplasm)
   Genes: ARG1
   Note: MetaNetX ID curated (PR #220)

8. argininosuccinate lyase (r_0207)
   (N(omega)-L-arginino)succinic acid ⇌ fumarate + L-arginine  (cytoplasm)
   Genes: ARG4
   Note: MetaNetX ID curated (PR #220)

Genes: ARG56, ARG8, CAR1, ARG4, ARG1, ARG3, ARG7